A KEGG organism pathway
Organism: Bifidobacterium longum DJO10A (Prokaryotes > Bacteria > Actinomycetota > Bifidobacterium)
Projected from a reference pathway through KEGG orthologs, so not all of it need apply to this organism.

[Reactions]
* L-Selenocysteine => L-Alanine + Hydrogen selenide. L-Selenocysteine + Reduced acceptor <=> Hydrogen selenide + L-Alanine + Acceptor (R03599, EC 4.4.1.16). Catalysed by cysteine desulfurase / selenocysteine lyase: csdB (BLD_0603).
* L-Selenocysteine => L-Selenocystathionine. O-Phosphorylhomoserine + L-Selenocysteine <=> L-Selenocystathionine + Orthophosphate (R04944, EC 2.5.1.48). Catalysed by cystathionine gamma-synthase: metC3 (BLD_0913).
* L-Selenocystathionine => Selenohomocysteine. L-Selenocystathionine + H2O <=> Selenohomocysteine + Ammonia + Pyruvate (R04941, EC 4.4.1.13). Catalysed by cysteine-S-conjugate beta-lyase: metC1 (BLD_0095); cysteine-S-conjugate beta-lyase: malY1 (BLD_1601), malY2 (BLD_1952).
* Selenohomocysteine => L-Selenomethionine. Selenohomocysteine + 5-Methyltetrahydropteroyltri-L-glutamate <=> L-Selenomethionine + Tetrahydropteroyltri-L-glutamate (R09365, EC 2.1.1.14). Catalysed by 5-methyltetrahydropteroyltriglutamate--homocysteine methyltransferase: metE (BLD_0538).
* L-Selenomethionine => Selenomethionyl-tRNA(Met). ATP + L-Selenomethionine + tRNA(Met) <=> AMP + Diphosphate + Selenomethionyl-tRNA(Met) (R04773, EC 6.1.1.10). Catalysed by methionyl-tRNA synthetase: metG (BLD_1531).
* L-Selenocysteine => L-Selenocystathionine. O-Succinyl-L-homoserine + L-Selenocysteine <=> L-Selenocystathionine + Succinate (R04946, EC 2.5.1.48). Catalysed by cystathionine gamma-synthase: metC3.
* Selenite => Hydrogen selenide. Hydrogen selenide + 3 NADP+ + 3 H2O <=> Selenite + 3 NADPH + 5 H+ (R03596, EC 1.8.1.9). Catalysed by thioredoxin reductase (NADPH): trxB1 (BLD_1406), trxB2 (BLD_1444).
* Methylselenic acid => Methaneselenol. 2 NADPH + 2 H+ + Methylselenic acid <=> 2 NADP+ + 2 H2O + Methaneselenol (R09372, EC 1.8.1.9). Catalysed by thioredoxin reductase (NADPH): trxB1, trxB2.

The pathway described above: Selenocompound metabolism - Bifidobacterium longum DJO10A
KEGG pathway blj00450
Class: Metabolism > Metabolism of other amino acids
